One subsystem of KBase model GCF_000014025.1, a genome-scale metabolic model of Aliarcobacter butzleri RM4018: 17 reactions and 19 genes.
The model file names no subsystems; reactions are grouped by the subsystem or pathway that their identifiers have in BiGG, VMH, KEGG or MetaCyc, so a group may be only a fragment of its pathway.

reaction | equation | compartment | EC | gene rule | PMID
ATP:oxaloacetate carboxy-lyase (transphosphorylating;phosphoenolpyruvate-forming) | ATP + Oxaloacetate -> ADP + CO2 + Phosphoenolpyruvate | cytosol | 4.1.1.49 | pckA [ABU_RS06130] | -
ATP:pyruvate 2-O-phosphotransferase | ATP + Pyruvate <-> ADP + Phosphoenolpyruvate + H+ | cytosol | 2.7.1.40 | pyk [ABU_RS01295] | -
2-phospho-D-glycerate hydro-lyase (phosphoenolpyruvate-forming) | 2-Phospho-D-glycerate <-> H2O + Phosphoenolpyruvate | cytosol | 4.2.1.11 | eno [ABU_RS11175] | -
D-Glyceraldehyde-3-phosphate:NAD+ oxidoreductase(phosphorylating) | NAD + Phosphate + Glyceraldehyde3-phosphate <-> NADH + H+ + 1,3-Bisphospho-D-glycerate | cytosol | 1.2.1.12, 1.2.1.59 | gap [ABU_RS10630] and ABU_RS00705 | -
ATP:3-phospho-D-glycerate 1-phosphotransferase | ATP + 3-Phosphoglycerate <-> ADP + 1,3-Bisphospho-D-glycerate | cytosol | 2.7.2.3 | ABU_RS10635 | -
D-glyceraldehyde-3-phosphate aldose-ketose-isomerase | Glyceraldehyde3-phosphate <-> Glycerone-phosphate | cytosol | 5.3.1.1 | ABU_RS10640 | -
2-Phospho-D-glycerate 2,3-phosphomutase | 2-Phospho-D-glycerate <-> 3-Phosphoglycerate | cytosol | 5.4.2.1, 5.4.2.11, 5.4.2.12 | gpmI [ABU_RS09490] | -
Ethanol:NAD+ oxidoreductase | NAD + Ethanol <-> NADH + H+ + Acetaldehyde | cytosol | 1.1.1.1, 1.1.1.71 | ABU_RS03920 | -
Acetaldehyde:NAD+ oxidoreductase | H2O + NAD + Acetaldehyde -> NADH + Acetate + 2 H+ | cytosol | 1.2.1.3, 1.2.1.5 | ABU_RS01890 | -
Acetate:CoA ligase (AMP-forming) | ATP + CoA + Acetate <-> PPi + AMP + Acetyl-CoA + H+ | cytosol | 6.2.1.1 | ABU_RS09610 | -
acetyl-CoA:enzyme N6-(dihydrolipoyl)lysine S-acetyltransferase | Acetyl-CoA + Dihydrolipoamide <-> CoA + S-Acetyldihydrolipoamide | cytosol | 2.3.1.12 | ABU_RS07350 | -
2-(alpha-Hydroxyethyl)thiamine diphosphate:lipoamide | Lipoamide + 2-Hydroxyethyl-ThPP <-> TPP + S-Acetyldihydrolipoamide | cytosol | 1.2.4.1 | aceE [ABU_RS07345] | -
pyruvate:thiamin diphosphate acetaldehydetransferase (decarboxylating) | Pyruvate + TPP + H+ -> CO2 + 2-Hydroxyethyl-ThPP | cytosol | 1.2.4.1, 2.2.1.6, 4.1.1.1 | (ABU_RS05790 and ilvN [ABU_RS05795]) or aceE [ABU_RS07345] | -
alpha-D-Glucose 1-phosphate 1,6-phosphomutase | Glucose-1-phosphate <-> D-glucose-6-phosphate | cytosol | 5.4.2.2, 5.4.2.5 | ABU_RS04205 and ABU_RS08820 | -
alpha-D-Glucose 6-phosphate ketol-isomerase | D-glucose-6-phosphate <-> beta-D-Glucose 6-phosphate | cytosol | 5.1.3.15, 5.3.1.9 | ABU_RS04195 | -
beta-D-Glucose 6-phosphate ketol-isomerase | beta-D-Glucose 6-phosphate <-> D-fructose-6-phosphate | cytosol | 5.3.1.9 | ABU_RS04195 | -
D-glyceraldehyde 3-phosphate:NADP+ oxidoreductase | H2O + NADP + Glyceraldehyde3-phosphate -> NADPH + 2 H+ + 3-Phosphoglycerate | cytosol | 1.2.1.9 | ABU_RS10710 | -

Genes: pckA, aceE, pyk, gap, ABU_RS00705, ABU_RS01890, ABU_RS04195, ABU_RS10640, ABU_RS07350, ABU_RS10635, gpmI, ABU_RS03920, ABU_RS05790, ilvN, eno, ABU_RS09610, ABU_RS04205, ABU_RS08820, ABU_RS10710

Subsystem: Glycolysis / Gluconeogenesis